946 (emmaatlls/git_repository_emma): Histidine metabolism
Organism: an organism or community that the file does not name
17 reactions and 20 genes.
The model file names no subsystems; reactions are grouped by the subsystem or pathway that their identifiers have in BiGG, VMH, KEGG or MetaCyc, so a group may be only a fragment of its pathway.

1. 1-(5-phosphoribosyl)-5-[(5-phosphoribosylamino)methylideneamino)imidazole-4-carboxamide isomerase, EC 5.3.1.16
   1-(5-Phosphoribosyl)-5-[(5-phosphoribosylamino)methylideneamino]imidazole-4-carboxamide <-> 5-[(5-phospho-1-deoxyribulos-1-ylamino)methylideneamino]-1-(5-phosphoribosyl)imidazole-4-carboxamide  (cytosol)
   Genes: DJGOON_02871 or DJGOON_04769

2. Imidazole-glycerol-3-phosphate synthase, EC 2.4.2.-, 4.1.3.-
   L-Glutamine + 5-[(5-phospho-1-deoxyribulos-1-ylamino)methylideneamino]-1-(5-phosphoribosyl)imidazole-4-carboxamide -> 5-Amino-1-(5-Phospho-D-ribosyl)imidazole-4-carboxamide + D-erythro-1-(Imidazol-4-yl)glycerol 3-phosphate + L-Glutamate + H+  (cytosol)
   Genes: DJGOON_02870 or DJGOON_02876 or (DJGOON_02870 and DJGOON_02876)

3. Imidazoleglycerol-phosphate dehydratase, EC 4.2.1.19
   D-erythro-1-(Imidazol-4-yl)glycerol 3-phosphate -> H2O + 3-(Imidazol-4-yl)-2-oxopropyl phosphate  (cytosol)
   Genes: DJGOON_02869

4. Histidinol-phosphate transaminase, EC 2.6.1.9
   L-Glutamate + 3-(Imidazol-4-yl)-2-oxopropyl phosphate -> 2-Oxoglutarate + L-Histidinol phosphate  (cytosol)
   Genes: DJGOON_02868 or DJGOON_03181

5. Histidinol-phosphatase, EC 3.1.3.15
   H2O + L-Histidinol phosphate -> L-Histidinol + Phosphate  (cytosol)
   Genes: DJGOON_05366 or DJGOON_06504

6. Histidinol dehydrogenase, cytosol, EC 1.1.1.23
   H2O + L-Histidinol + 2 NAD+ -> 3 H+ + L-Histidine + 2 NADH  (cytosol)
   Genes: DJGOON_02866

7. Histidase r, EC 4.3.1.3
   L-Histidine -> Ammonium + Urocanate  (cytosol)
   Genes: DJGOON_01946

8. Urocanase, EC 4.2.1.49
   H2O + Urocanate -> 4-Imidazolone-5-propanoate  (cytosol)
   Genes: DJGOON_01947

9. Imidazolonepropionase, EC 3.5.2.7
   4-Imidazolone-5-propanoate + H2O -> N-Formimidoyl-L-glutamate  (cytosol)
   Genes: DJGOON_01952

10. N formimino L glutamate inimohydrolase
   N-Formimidoyl-L-glutamate + H2O + H+ -> N-Formyl-L-glutamate + Ammonium  (cytosol)
   Genes: DJGOON_01953

11. N Formyl L glutamate amidohydrolase
   N-Formyl-L-glutamate + H2O -> Formate + L-Glutamate + H+  (cytosol)
   Genes: DJGOON_01954

12. Histidinol dehydrogenase, EC 1.1.1.23
   H2O + L-Histidinol + 2 NAD+ -> 3 H+ + L-Histidine + 2 NADH  (cytosol)
   Genes: DJGOON_02866

13. Histidinol dehydrogenase step (Histidinal forming)
   L-Histidinol + NAD+ <-> H+ + L-histidinal + NADH  (cytosol)
   Genes: DJGOON_00035

14. Histidinol dehydrogenase (histidine forming)
   H2O + L-histidinal + NAD+ -> 2 H+ + L-Histidine + NADH  (cytosol)
   Genes: DJGOON_00035

15. Phosphoribosylpyrophosphate synthetase, EC 2.7.6.1
   ATP + Alpha-D-Ribose 5-phosphate <-> AMP + H+ + 5-Phospho-alpha-D-ribose 1-diphosphate  (cytosol)
   Genes: DJGOON_06164

16. ATP phosphoribosyltransferase, EC 2.4.2.17
   ATP + 5-Phospho-alpha-D-ribose 1-diphosphate -> Diphosphate + 1-(5-Phosphoribosyl)-ATP  (cytosol)
   Genes: DJGOON_02865 or (DJGOON_02865 and DJGOON_04024)

17. Phosphoribosyl-ATP pyrophosphatase, EC 3.6.1.31
   H2O + 1-(5-Phosphoribosyl)-ATP -> H+ + Diphosphate + 1-(5-Phosphoribosyl)-AMP  (cytosol)
   Genes: DJGOON_02878